Lactobacillus paracasei subsp. paracasei Lpp227 (Tjmoutinho/Lactobacillus): Transport
Organism: Lacticaseibacillus paracasei subsp. paracasei Lpp227
113 reactions and 115 genes.
The model file names no subsystems; reactions are grouped by the subsystem or pathway that their identifiers have in BiGG, VMH, KEGG or MetaCyc, so a group may be only a fragment of its pathway.

- 2 H+ [cytosol] + H2 [cytosol] + Ubiquinone-8 [cytosol] → 2 H+ [extracellular] + Ubiquinol-8 [cytosol]. hydrogenase (ubiquinone-8: 2 protons) (EC 1.18.99.1), encoded by 1256214_._3_._peg_._1126 or 1256214_._3_._peg_._1969 or 1256214_._3_._peg_._1970.
- H2O [cytosol] + ATP [cytosol] + L-methionine R-oxide [extracellular] → ADP [cytosol] + Phosphate [cytosol] + H+ [cytosol] + L-methionine R-oxide [cytosol]. L-methionine R-oxide transport via ABC system, encoded by (1256214_._3_._peg_._1391 or 1256214_._3_._peg_._561 or 1256214_._3_._peg_._894) and 1256214_._3_._peg_._1863.
- H2O [cytosol] + ATP [cytosol] + Pb [cytosol] → ADP [cytosol] + Phosphate [cytosol] + H+ [cytosol] + Pb [extracellular]. Lead (Pb+2) ABC transporter, encoded by 1256214_._3_._peg_._2042 or 1256214_._3_._peg_._2920 or 1256214_._3_._peg_._607 or 1256214_._3_._peg_._613.
- Glycine [extracellular] + H+ [extracellular] ⇌ Glycine [cytosol] + H+ [cytosol]. glycine transport in/out via proton symport (EC 2.A.3.1.-), encoded by 1256214_._3_._peg_._799.
- H2O [cytosol] + ATP [cytosol] + L-alanylglycine [extracellular] → ADP [cytosol] + Phosphate [cytosol] + H+ [cytosol] + L-alanylglycine [cytosol]. oligopeptide-transporting ATPase (EC 3.6.3.23, 3.A.1.5.-), encoded by (1256214_._3_._peg_._1186 or 1256214_._3_._peg_._1513 or 1256214_._3_._peg_._660) or (1256214_._3_._peg_._2241 or 1256214_._3_._peg_._2327 or 1256214_._3_._peg_._662) or (1256214_._3_._peg_._1187 or 1256214_._3_._peg_._2431 or 1256214_._3_._peg_._659) or (1256214_._3_._peg_._16 or 1256214_._3_._peg_._1796 or 1256214_._3_._peg_._2239 or 1256214_._3_._peg_._2761 or 1256214_._3_._peg_._469 or 1256214_._3_._peg_._663).
- H2O [cytosol] + ATP [cytosol] + ala-L-Thr-L [extracellular] → ADP [cytosol] + Phosphate [cytosol] + H+ [cytosol] + ala-L-Thr-L [cytosol]. Dipeptide transport via ABC system (ala-thr) (EC 3.A.1.5.-), encoded by (1256214_._3_._peg_._1186 or 1256214_._3_._peg_._1513 or 1256214_._3_._peg_._660) or (1256214_._3_._peg_._2241 or 1256214_._3_._peg_._2327 or 1256214_._3_._peg_._662) or (1256214_._3_._peg_._1187 or 1256214_._3_._peg_._2431 or 1256214_._3_._peg_._659) or (1256214_._3_._peg_._16 or 1256214_._3_._peg_._1796 or 1256214_._3_._peg_._2239 or 1256214_._3_._peg_._2761 or 1256214_._3_._peg_._469 or 1256214_._3_._peg_._663).
- H2O [cytosol] + ATP [cytosol] + ala-L-glu-L [extracellular] → ADP [cytosol] + Phosphate [cytosol] + H+ [cytosol] + ala-L-glu-L [cytosol]. Dipeptide transport via ABC system (ala-glu) (EC 3.A.1.5.-), encoded by (1256214_._3_._peg_._1186 or 1256214_._3_._peg_._1513 or 1256214_._3_._peg_._660) or (1256214_._3_._peg_._2241 or 1256214_._3_._peg_._2327 or 1256214_._3_._peg_._662) or (1256214_._3_._peg_._1187 or 1256214_._3_._peg_._2431 or 1256214_._3_._peg_._659) or (1256214_._3_._peg_._16 or 1256214_._3_._peg_._1796 or 1256214_._3_._peg_._2239 or 1256214_._3_._peg_._2761 or 1256214_._3_._peg_._469 or 1256214_._3_._peg_._663).
- Phosphoenolpyruvate [cytosol] + Salicin [extracellular] ⇌ Pyruvate [cytosol] + Salicin-6P [cytosol]. salicin transport via PEP:Pyr PTS, encoded by (1256214_._3_._peg_._2134 or 1256214_._3_._peg_._2815) and (1256214_._3_._peg_._2134 or 1256214_._3_._peg_._2815) and (1256214_._3_._peg_._2134 or 1256214_._3_._peg_._2815) and 1256214_._3_._peg_._2269.
- Phosphoenolpyruvate [cytosol] + GLUM [extracellular] ⇌ Pyruvate [cytosol] + D-Glucosamine phosphate [cytosol]. D-glucosamine transport via PEP:Pyr PTS, encoded by 1256214_._3_._peg_._2269.
- Phosphoenolpyruvate [cytosol] + D-Fructose [extracellular] ⇌ Pyruvate [cytosol] + D-fructose-1-phosphate [cytosol]. D-fructose transport via PEP:Pyr PTS, encoded by (1256214_._3_._peg_._2359 or 1256214_._3_._peg_._2360) and (1256214_._3_._peg_._2359 or 1256214_._3_._peg_._2360 or 1256214_._3_._peg_._2949) and (1256214_._3_._peg_._2359 or 1256214_._3_._peg_._2360 or 1256214_._3_._peg_._2949) and 1256214_._3_._peg_._2269.
- Phosphoenolpyruvate [cytosol] + D-Mannitol [extracellular] ⇌ Pyruvate [cytosol] + D-mannitol-1-phosphate [cytosol]. mannitol transport via PEP:Pyr PTS, encoded by (1256214_._3_._peg_._162 or 1256214_._3_._peg_._2635) and (1256214_._3_._peg_._162 or 1256214_._3_._peg_._2635) and (1256214_._3_._peg_._164 or 1256214_._3_._peg_._2635) and 1256214_._3_._peg_._2269.
- Phosphoenolpyruvate [cytosol] + Maltose [extracellular] ⇌ Pyruvate [cytosol] + maltose-6-phosphate [cytosol]. maltose transport via PEP:Pyr PTS, encoded by 1256214_._3_._peg_._2269 and 1256214_._3_._peg_._2305 and 1256214_._3_._peg_._2305.
- Phosphoenolpyruvate [cytosol] + Sucrose [extracellular] ⇌ Pyruvate [cytosol] + 6-Phosphosucrose [cytosol]. sucrose transport via PEP:Pyr PTS, encoded by 1256214_._3_._peg_._2269.
- Phosphoenolpyruvate [cytosol] + Dulcose [extracellular] ⇌ Pyruvate [cytosol] + Galactitol 1-phosphate [cytosol]. Galactitol transport via PEP:Pyr PTS, encoded by (1256214_._3_._peg_._2988 or 1256214_._3_._peg_._715) and 1256214_._3_._peg_._2269 and 1256214_._3_._peg_._2987 and 1256214_._3_._peg_._2989.
- Phosphoenolpyruvate [cytosol] + N-Acetyl-D-glucosamine [extracellular] ⇌ Pyruvate [cytosol] + N-Acetyl-D-glucosamine 6-phosphate [cytosol]. N-Acetyl-D-glucosamine transport via PEP:Pyr PTS, encoded by 1256214_._3_._peg_._2269.
- Phosphoenolpyruvate [cytosol] + Ursin [extracellular] ⇌ Pyruvate [cytosol] + Arbutin-6P [cytosol]. arbutin transport via PEP:Pyr PTS, encoded by (1256214_._3_._peg_._2134 or 1256214_._3_._peg_._2815) and (1256214_._3_._peg_._2134 or 1256214_._3_._peg_._2815) and (1256214_._3_._peg_._2134 or 1256214_._3_._peg_._2815) and 1256214_._3_._peg_._2269.
- Phosphoenolpyruvate [cytosol] + Sorbitol [extracellular] ⇌ Pyruvate [cytosol] + Sorbitol 6-phosphate [cytosol]. D-sorbitol transport via PEP:Pyr PTS, encoded by 1256214_._3_._peg_._2269 and 1256214_._3_._peg_._634 and 1256214_._3_._peg_._730.
- Phosphoenolpyruvate [cytosol] + D-Mannose [extracellular] ⇌ Pyruvate [cytosol] + D-mannose-6-phosphate [cytosol]. D-mannose transport via PEP:Pyr PTS, encoded by (1256214_._3_._peg_._1725 or 1256214_._3_._peg_._2971 or 1256214_._3_._peg_._541) or ((1256214_._3_._peg_._2972 or 1256214_._3_._peg_._542) and (1256214_._3_._peg_._543 or 1256214_._3_._peg_._901) and 1256214_._3_._peg_._2269 and 1256214_._3_._peg_._543).
- D-Glucose [extracellular] + Phosphoenolpyruvate [cytosol] ⇌ Pyruvate [cytosol] + D-glucose-6-phosphate [cytosol]. D-glucose transport via PEP:Pyr PTS, encoded by (1256214_._3_._peg_._2044 and 1256214_._3_._peg_._2046 and 1256214_._3_._peg_._2046) or (1256214_._3_._peg_._2044 and 1256214_._3_._peg_._2046 and 1256214_._3_._peg_._2046 and 1256214_._3_._peg_._2269) or (1256214_._3_._peg_._2305 and 1256214_._3_._peg_._2305).
- Phosphoenolpyruvate [cytosol] + TRHL [extracellular] ⇌ Pyruvate [cytosol] + Trehalose 6-phosphate [cytosol]. trehalose transport via PEP:Pyr PTS, encoded by 1256214_._3_._peg_._129 and 1256214_._3_._peg_._129 and 1256214_._3_._peg_._2269.
- Phosphoenolpyruvate [cytosol] + CELB [extracellular] ⇌ Pyruvate [cytosol] + cellobiose 6-phoshate [cytosol]. cellobiose transport via PEP:Pyr PTS, encoded by ((1256214_._3_._peg_._1600 or 1256214_._3_._peg_._706 or 1256214_._3_._peg_._966) and (1256214_._3_._peg_._1603 or 1256214_._3_._peg_._704 or 1256214_._3_._peg_._962)) or (1256214_._3_._peg_._1601 or 1256214_._3_._peg_._290 or 1256214_._3_._peg_._707).
- H2O [cytosol] + ATP [cytosol] + Cd2+ [cytosol] → ADP [cytosol] + Phosphate [cytosol] + H+ [cytosol] + Cd2+ [extracellular]. Cadmium-translocating P-type ATPase (EC 3.6.3.3, 3.6.3.46, 3.A.3.-.-), encoded by 1256214_._3_._peg_._2042 or 1256214_._3_._peg_._2920 or 1256214_._3_._peg_._607 or 1256214_._3_._peg_._613.
- H2O [cytosol] + ATP [cytosol] + Glycerol-3-phosphate [extracellular] → ADP [cytosol] + Phosphate [cytosol] + H+ [cytosol] + Glycerol-3-phosphate [cytosol]. ATP phosphohydrolase (glycerol-3-phosphate-importing) (EC 3.6.3.20, 7.6.2.j), encoded by 1256214_._3_._peg_._1190 or 1256214_._3_._peg_._1192 or 1256214_._3_._peg_._1191.
- H2O [cytosol] → H2O [extracellular]. H2Ot5, no gene assigned.
- H2O [cytosol] + ATP [cytosol] + Cys-Gly [extracellular] → ADP [cytosol] + Phosphate [cytosol] + H+ [cytosol] + Cys-Gly [cytosol]. oligopeptide-transporting ATPase (EC 3.6.3.23, 3.A.1.5.-), encoded by (1256214_._3_._peg_._1186 or 1256214_._3_._peg_._1513 or 1256214_._3_._peg_._660) or (1256214_._3_._peg_._2241 or 1256214_._3_._peg_._2327 or 1256214_._3_._peg_._662) or (1256214_._3_._peg_._1187 or 1256214_._3_._peg_._2431 or 1256214_._3_._peg_._659) or (1256214_._3_._peg_._16 or 1256214_._3_._peg_._1796 or 1256214_._3_._peg_._2239 or 1256214_._3_._peg_._2761 or 1256214_._3_._peg_._469 or 1256214_._3_._peg_._663).
- H+ [extracellular] + GLCN [extracellular] ⇌ H+ [cytosol] + GLCN [cytosol]. D-gluconate transport via proton symport, reversible, encoded by 1256214_._3_._peg_._2424.
- NH3 [extracellular] ⇌ NH3 [cytosol]. Ammonia transport via diffusion, encoded by 1256214_._3_._peg_._631.
- H2O [cytosol] + ATP [cytosol] + hexanesulfonate [extracellular] → ADP [cytosol] + Phosphate [cytosol] + H+ [cytosol] + hexanesulfonate [cytosol]. hexanesulfonate transport via ABC system, encoded by 1256214_._3_._peg_._2515.
- H2O [cytosol] + ATP [cytosol] + Fe2+ [extracellular] → ADP [cytosol] + Phosphate [cytosol] + H+ [cytosol] + Fe2+ [cytosol]. iron (II) transport via ABC system, encoded by 1256214_._3_._peg_._1651.
- H2O [cytosol] + ATP [cytosol] + Gly-Met [extracellular] → ADP [cytosol] + Phosphate [cytosol] + H+ [cytosol] + Gly-Met [cytosol]. oligopeptide-transporting ATPase (EC 3.6.3.23, 3.A.1.5.-), encoded by (1256214_._3_._peg_._1186 or 1256214_._3_._peg_._1513 or 1256214_._3_._peg_._660) or (1256214_._3_._peg_._2241 or 1256214_._3_._peg_._2327 or 1256214_._3_._peg_._662) or (1256214_._3_._peg_._1187 or 1256214_._3_._peg_._2431 or 1256214_._3_._peg_._659) or (1256214_._3_._peg_._16 or 1256214_._3_._peg_._1796 or 1256214_._3_._peg_._2239 or 1256214_._3_._peg_._2761 or 1256214_._3_._peg_._469 or 1256214_._3_._peg_._663).
- H2O [cytosol] + ATP [cytosol] + Phosphate [extracellular] ⇌ ADP [cytosol] + 2 Phosphate [cytosol] + H+ [cytosol]. phosphate-transporting ATPase (EC 3.6.3.27, 3.A.1.7.-, 7.3.2.1), encoded by (1256214_._3_._peg_._2007 or 1256214_._3_._peg_._935) and (1256214_._3_._peg_._2231 or 1256214_._3_._peg_._2232) and 1256214_._3_._peg_._2233 and 1256214_._3_._peg_._2234.
- H2O [cytosol] + ATP [cytosol] + L-Methionine [extracellular] → ADP [cytosol] + Phosphate [cytosol] + L-Methionine [cytosol] + H+ [cytosol]. nonpolar-amino-acid-transporting ATPase (EC 3.6.3.22), encoded by (1256214_._3_._peg_._1391 or 1256214_._3_._peg_._561 or 1256214_._3_._peg_._894) and 1256214_._3_._peg_._1863.
- 0.5 O2 [cytosol] + 2.5 H+ [cytosol] + Ubiquinol-8 [cytosol] → H2O [cytosol] + 2.5 H+ [extracellular] + Ubiquinone-8 [cytosol]. cytochrome oxidase bo3 (ubiquinol-8: 2.5 protons), encoded by (1256214_._3_._peg_._1126 or 1256214_._3_._peg_._1969 or 1256214_._3_._peg_._1970) and (1256214_._3_._peg_._1127 or 1256214_._3_._peg_._1969 or 1256214_._3_._peg_._1970).
- H2O [cytosol] + ATP [cytosol] + Choline sulfate [extracellular] → ADP [cytosol] + Phosphate [cytosol] + H+ [cytosol] + Choline sulfate [cytosol]. Choline ABC transport, encoded by 1256214_._3_._peg_._2669.
- H2O [cytosol] + ATP [cytosol] + Zn2+ [extracellular] → ADP [cytosol] + Phosphate [cytosol] + Zn2+ [cytosol] + H+ [cytosol]. zinc transport via ABC system (EC 3.A.1.15.-, 7.2.2.s), encoded by 1256214_._3_._peg_._2422.
- H2O [cytosol] + ATP [cytosol] + Choline [extracellular] → ADP [cytosol] + Phosphate [cytosol] + H+ [cytosol] + Choline [cytosol]. choline transport via ABC system, encoded by 1256214_._3_._peg_._2669.
- H2O [cytosol] + ATP [cytosol] + ala-L-asp-L [extracellular] → ADP [cytosol] + Phosphate [cytosol] + H+ [cytosol] + ala-L-asp-L [cytosol]. oligopeptide-transporting ATPase (EC 3.6.3.23, 3.A.1.5.-), encoded by (1256214_._3_._peg_._1186 or 1256214_._3_._peg_._1513 or 1256214_._3_._peg_._660) or (1256214_._3_._peg_._2241 or 1256214_._3_._peg_._2327 or 1256214_._3_._peg_._662) or (1256214_._3_._peg_._1187 or 1256214_._3_._peg_._2431 or 1256214_._3_._peg_._659) or (1256214_._3_._peg_._16 or 1256214_._3_._peg_._1796 or 1256214_._3_._peg_._2239 or 1256214_._3_._peg_._2761 or 1256214_._3_._peg_._469 or 1256214_._3_._peg_._663).
- H+ [extracellular] + Melibiose [extracellular] ⇌ H+ [cytosol] + Melibiose [cytosol]. melibiose transport in via symport, encoded by 1256214_._3_._peg_._1251.
- H2O [cytosol] + ATP [cytosol] + ethanesulfonate [extracellular] → ADP [cytosol] + Phosphate [cytosol] + H+ [cytosol] + ethanesulfonate [cytosol]. ethanesulfonate transport via ABC system, encoded by 1256214_._3_._peg_._2515.
- H2O [cytosol] + ATP [cytosol] + Taurine [extracellular] → ADP [cytosol] + Phosphate [cytosol] + H+ [cytosol] + Taurine [cytosol]. ATP phosphohydrolase (taurine-importing) (EC 3.6.3.36, 3.A.1.17.-), encoded by 1256214_._3_._peg_._2515 or 1256214_._3_._peg_._2848.
- H+ [extracellular] + 2-keto-3-deoxygluconate [extracellular] ⇌ H+ [cytosol] + 2-keto-3-deoxygluconate [cytosol]. 2-dehydro-3-deoxy-D-gluconate transport via proton symport, reversible, encoded by 1256214_._3_._peg_._2830.
- H2O [cytosol] + ATP [cytosol] + Gly-Phe [extracellular] → ADP [cytosol] + Phosphate [cytosol] + H+ [cytosol] + Gly-Phe [cytosol]. Gly-Phe ABC transporters (EC 3.A.1.5.-), encoded by (1256214_._3_._peg_._1186 or 1256214_._3_._peg_._1513 or 1256214_._3_._peg_._660) or (1256214_._3_._peg_._2241 or 1256214_._3_._peg_._2327 or 1256214_._3_._peg_._662) or (1256214_._3_._peg_._1187 or 1256214_._3_._peg_._2431 or 1256214_._3_._peg_._659) or (1256214_._3_._peg_._16 or 1256214_._3_._peg_._1796 or 1256214_._3_._peg_._2239 or 1256214_._3_._peg_._2761 or 1256214_._3_._peg_._469 or 1256214_._3_._peg_._663).
- H+ [extracellular] + D-Serine [extracellular] ⇌ H+ [cytosol] + D-Serine [cytosol]. D-serine transport via proton symport (EC 2.A.3.1.-), encoded by 1256214_._3_._peg_._799.
- L-Serine [extracellular] + H+ [extracellular] ⇌ L-Serine [cytosol] + H+ [cytosol]. SERt2 (EC 2.A.42.-.-), encoded by 1256214_._3_._peg_._799.
- H+ [extracellular] + Xylose [extracellular] ⇌ H+ [cytosol] + Xylose [cytosol]. D-xylose transport in via proton symport, encoded by 1256214_._3_._peg_._2331.
- H2O [cytosol] + ATP [cytosol] + D-Methionine [extracellular] → ADP [cytosol] + Phosphate [cytosol] + H+ [cytosol] + D-Methionine [cytosol]. D-methionine transport via ABC system (EC 7.4.2.j), encoded by (1256214_._3_._peg_._1391 or 1256214_._3_._peg_._561 or 1256214_._3_._peg_._894) and 1256214_._3_._peg_._1863.
- H2O [cytosol] + ATP [cytosol] + Butyro-betaine [extracellular] → ADP [cytosol] + Phosphate [cytosol] + H+ [cytosol] + Butyro-betaine [cytosol]. Butyro-betaine ABC transport, encoded by (1256214_._3_._peg_._2070 or 1256214_._3_._peg_._575) and (1256214_._3_._peg_._2071 or 1256214_._3_._peg_._576) and (1256214_._3_._peg_._2071 or 1256214_._3_._peg_._577).
- H2O [cytosol] + ATP [cytosol] + Gly-Cys [extracellular] → ADP [cytosol] + Phosphate [cytosol] + H+ [cytosol] + Gly-Cys [cytosol]. Gly-Cys ABC transporters (EC 3.A.1.5.-), encoded by (1256214_._3_._peg_._1186 or 1256214_._3_._peg_._1513 or 1256214_._3_._peg_._660) or (1256214_._3_._peg_._2241 or 1256214_._3_._peg_._2327 or 1256214_._3_._peg_._662) or (1256214_._3_._peg_._1187 or 1256214_._3_._peg_._2431 or 1256214_._3_._peg_._659) or (1256214_._3_._peg_._16 or 1256214_._3_._peg_._1796 or 1256214_._3_._peg_._2239 or 1256214_._3_._peg_._2761 or 1256214_._3_._peg_._469 or 1256214_._3_._peg_._663).
- H+ [extracellular] + XAN [extracellular] ⇌ H+ [cytosol] + XAN [cytosol]. Xanthine ion-coupled transport (EC 2.A.40.-.-), encoded by 1256214_._3_._peg_._1916.
- H2O [cytosol] + ATP [cytosol] + Gly-Gln [extracellular] → ADP [cytosol] + Phosphate [cytosol] + H+ [cytosol] + Gly-Gln [cytosol]. oligopeptide-transporting ATPase (EC 3.6.3.23, 3.A.1.5.-), encoded by (1256214_._3_._peg_._1186 or 1256214_._3_._peg_._1513 or 1256214_._3_._peg_._660) or (1256214_._3_._peg_._2241 or 1256214_._3_._peg_._2327 or 1256214_._3_._peg_._662) or (1256214_._3_._peg_._1187 or 1256214_._3_._peg_._2431 or 1256214_._3_._peg_._659) or (1256214_._3_._peg_._16 or 1256214_._3_._peg_._1796 or 1256214_._3_._peg_._2239 or 1256214_._3_._peg_._2761 or 1256214_._3_._peg_._469 or 1256214_._3_._peg_._663).
- H+ [extracellular] + Riboflavin [extracellular] ⇌ H+ [cytosol] + Riboflavin [cytosol]. riboflavin transport in via proton symport, encoded by 1256214_._3_._peg_._1519.
- H2O [cytosol] + ATP [cytosol] + Amylotriose [extracellular] → ADP [cytosol] + Phosphate [cytosol] + H+ [cytosol] + Amylotriose [cytosol]. ATP phosphohydrolase (disaccharide-importing) (EC 3.6.3.18), encoded by 1256214_._3_._peg_._2162.
- H+ [extracellular] + D-Alanine [extracellular] ⇌ H+ [cytosol] + D-Alanine [cytosol]. D-alanine transport via proton symport (EC 2.A.3.1.-), encoded by 1256214_._3_._peg_._799 or 1256214_._3_._peg_._799.
- H2O [cytosol] + ATP [cytosol] + Thyminose [extracellular] → ADP [cytosol] + Phosphate [cytosol] + H+ [cytosol] + Thyminose [cytosol]. monosaccharide-transporting ATPase (EC 3.6.3.17), encoded by (1256214_._3_._peg_._309 or 1256214_._3_._peg_._310) and 1256214_._3_._peg_._65 and 1256214_._3_._peg_._66.
- H2O [cytosol] + ATP [cytosol] + Maltose [extracellular] → ADP [cytosol] + Phosphate [cytosol] + H+ [cytosol] + Maltose [cytosol]. Maltose-ABC transport (EC 3.6.3.18, 3.6.3.19, 3.A.1.1.-), encoded by 1256214_._3_._peg_._2162.
- H2O [cytosol] + ATP [cytosol] + Isethionate [extracellular] → ADP [cytosol] + Phosphate [cytosol] + H+ [cytosol] + Isethionate [cytosol]. Isethionate transport via ABC system, encoded by 1256214_._3_._peg_._2515.
- H2O [cytosol] + ATP [cytosol] + butanesulfonate [extracellular] → ADP [cytosol] + Phosphate [cytosol] + H+ [cytosol] + butanesulfonate [cytosol]. butanesulfonate transport via ABC system, encoded by 1256214_._3_._peg_._2515.
- L-Lysine [extracellular] + H+ [extracellular] ⇌ L-Lysine [cytosol] + H+ [cytosol]. L-lysine reversible transport via proton symport, encoded by 1256214_._3_._peg_._1377.
- H2O [cytosol] + ATP [cytosol] + BET [extracellular] → ADP [cytosol] + Phosphate [cytosol] + H+ [cytosol] + BET [cytosol]. Glycine betaine transport via ABC system (EC 3.A.1.12.-), encoded by ((1256214_._3_._peg_._2070 or 1256214_._3_._peg_._575) and (1256214_._3_._peg_._2071 or 1256214_._3_._peg_._576) and (1256214_._3_._peg_._2071 or 1256214_._3_._peg_._577)) or (1256214_._3_._peg_._2070 or 1256214_._3_._peg_._575).
- H2O [cytosol] + ATP [cytosol] + Gly-Tyr [extracellular] → ADP [cytosol] + Phosphate [cytosol] + H+ [cytosol] + Gly-Tyr [cytosol]. Gly-Try ABC transporters (EC 3.A.1.5.-), encoded by (1256214_._3_._peg_._1186 or 1256214_._3_._peg_._1513 or 1256214_._3_._peg_._660) or (1256214_._3_._peg_._2241 or 1256214_._3_._peg_._2327 or 1256214_._3_._peg_._662) or (1256214_._3_._peg_._1187 or 1256214_._3_._peg_._2431 or 1256214_._3_._peg_._659) or (1256214_._3_._peg_._16 or 1256214_._3_._peg_._1796 or 1256214_._3_._peg_._2239 or 1256214_._3_._peg_._2761 or 1256214_._3_._peg_._469 or 1256214_._3_._peg_._663).
- H2O [cytosol] + ATP [cytosol] + fe3 [extracellular] → ADP [cytosol] + Phosphate [cytosol] + H+ [cytosol] + fe3 [cytosol]. ATP phosphohydrolase (ferric-ion-transporting) (EC 3.6.3.30, 7.2.2.e), no gene assigned.
- H+ [cytosol] + Na+ [extracellular] ⇌ H+ [extracellular] + Na+ [cytosol]. Proton sodium antiport, encoded by 1256214_._3_._peg_._810 or 1256214_._3_._peg_._2014 or 1256214_._3_._peg_._2014.
- Mn2+ [extracellular] + H+ [extracellular] → Mn2+ [cytosol] + H+ [cytosol]. manganese transport in via proton symport (EC 2.A.55.-.-), encoded by 1256214_._3_._peg_._1000 or 1256214_._3_._peg_._1087 or 1256214_._3_._peg_._2260.
- Co2+ [cytosol] ⇌ Co2+ [extracellular]. cobalt transport in/out via permease (no H+), encoded by 1256214_._3_._peg_._1136 or 1256214_._3_._peg_._2202 or 1256214_._3_._peg_._998.
- H2O [cytosol] + ATP [cytosol] + ARSENOBETAINE [extracellular] → ADP [cytosol] + Phosphate [cytosol] + H+ [cytosol] + ARSENOBETAINE [cytosol]. arsenobetaine transport in via ABC system, encoded by (1256214_._3_._peg_._2070 or 1256214_._3_._peg_._575) and (1256214_._3_._peg_._2071 or 1256214_._3_._peg_._576) and (1256214_._3_._peg_._2071 or 1256214_._3_._peg_._577).
- H2O [cytosol] + ATP [cytosol] + L-Methionine S-oxide [extracellular] → ADP [cytosol] + Phosphate [cytosol] + H+ [cytosol] + L-Methionine S-oxide [cytosol]. L-methionine S-oxide transport via ABC system, encoded by (1256214_._3_._peg_._1391 or 1256214_._3_._peg_._561 or 1256214_._3_._peg_._894) and 1256214_._3_._peg_._1863.
- H2O [cytosol] + ATP [cytosol] + Hg2+ [cytosol] → ADP [cytosol] + Phosphate [cytosol] + H+ [cytosol] + Hg2+ [extracellular]. Mercury (Hg+2) ABC transporter, encoded by 1256214_._3_._peg_._2042 or 1256214_._3_._peg_._2920 or 1256214_._3_._peg_._607 or 1256214_._3_._peg_._613.
- H2O [cytosol] + ATP [cytosol] + Ala-Leu [extracellular] → ADP [cytosol] + Phosphate [cytosol] + H+ [cytosol] + Ala-Leu [cytosol]. oligopeptide-transporting ATPase (EC 3.6.3.23, 3.A.1.5.-), encoded by (1256214_._3_._peg_._1186 or 1256214_._3_._peg_._1513 or 1256214_._3_._peg_._660) or (1256214_._3_._peg_._2241 or 1256214_._3_._peg_._2327 or 1256214_._3_._peg_._662) or (1256214_._3_._peg_._1187 or 1256214_._3_._peg_._2431 or 1256214_._3_._peg_._659) or (1256214_._3_._peg_._16 or 1256214_._3_._peg_._1796 or 1256214_._3_._peg_._2239 or 1256214_._3_._peg_._2761 or 1256214_._3_._peg_._469 or 1256214_._3_._peg_._663).
- H2O [cytosol] + ATP [cytosol] + L-Cysteate [extracellular] → ADP [cytosol] + Phosphate [cytosol] + H+ [cytosol] + L-Cysteate [cytosol]. cysteate transport via ABC system, encoded by 1256214_._3_._peg_._2515.
- H2O [cytosol] + ATP [cytosol] + gly-asp-L [extracellular] → ADP [cytosol] + Phosphate [cytosol] + H+ [cytosol] + gly-asp-L [cytosol]. oligopeptide-transporting ATPase (EC 3.6.3.23), encoded by (1256214_._3_._peg_._1186 or 1256214_._3_._peg_._1513 or 1256214_._3_._peg_._660) or (1256214_._3_._peg_._2241 or 1256214_._3_._peg_._2327 or 1256214_._3_._peg_._662) or (1256214_._3_._peg_._1187 or 1256214_._3_._peg_._2431 or 1256214_._3_._peg_._659) or (1256214_._3_._peg_._16 or 1256214_._3_._peg_._1796 or 1256214_._3_._peg_._2239 or 1256214_._3_._peg_._2761 or 1256214_._3_._peg_._469 or 1256214_._3_._peg_._663).
- H2O [cytosol] + ATP [cytosol] + MOPS [extracellular] → ADP [cytosol] + Phosphate [cytosol] + H+ [cytosol] + MOPS [cytosol]. MOPS transport via ABC system, encoded by 1256214_._3_._peg_._2515.
- 0.5 O2 [cytosol] + 2 H+ [cytosol] + Menaquinol 8 [cytosol] → H2O [cytosol] + 2 H+ [extracellular] + Menaquinone 8 [cytosol]. cytochrome oxidase bd (menaquinol-8: 2 protons), encoded by (1256214_._3_._peg_._1126 or 1256214_._3_._peg_._1969 or 1256214_._3_._peg_._1970) or (1256214_._3_._peg_._1127 or 1256214_._3_._peg_._1969 or 1256214_._3_._peg_._1970).
- H2O [cytosol] + ATP [cytosol] + crotonobetaine [extracellular] → ADP [cytosol] + Phosphate [cytosol] + H+ [cytosol] + crotonobetaine [cytosol]. Crotono-betaine ABC transport, encoded by (1256214_._3_._peg_._2070 or 1256214_._3_._peg_._575) and (1256214_._3_._peg_._2071 or 1256214_._3_._peg_._576) and (1256214_._3_._peg_._2071 or 1256214_._3_._peg_._577).
- H2O [cytosol] + ATP [cytosol] + Sulfoacetate [extracellular] → ADP [cytosol] + Phosphate [cytosol] + H+ [cytosol] + Sulfoacetate [cytosol]. sulfoacetate transport via ABC system, encoded by 1256214_._3_._peg_._2515.
- H2O [cytosol] + ATP [cytosol] + gly-pro-L [extracellular] → ADP [cytosol] + Phosphate [cytosol] + H+ [cytosol] + gly-pro-L [cytosol]. Dipeptide transport via ABC system (gly-pro-L) (EC 3.A.1.5.-), encoded by (1256214_._3_._peg_._1186 or 1256214_._3_._peg_._1513 or 1256214_._3_._peg_._660) or (1256214_._3_._peg_._2241 or 1256214_._3_._peg_._2327 or 1256214_._3_._peg_._662) or (1256214_._3_._peg_._1187 or 1256214_._3_._peg_._2431 or 1256214_._3_._peg_._659) or (1256214_._3_._peg_._16 or 1256214_._3_._peg_._1796 or 1256214_._3_._peg_._2239 or 1256214_._3_._peg_._2761 or 1256214_._3_._peg_._469 or 1256214_._3_._peg_._663).
- H2O [cytosol] + ATP [cytosol] + Maltohexaose [extracellular] → ADP [cytosol] + Phosphate [cytosol] + H+ [cytosol] + Maltohexaose [cytosol]. maltohexaose transport via ABC system, encoded by 1256214_._3_._peg_._2162.
- H2O [cytosol] + ATP [cytosol] + Gly-Leu [extracellular] → ADP [cytosol] + Phosphate [cytosol] + H+ [cytosol] + Gly-Leu [cytosol]. Gly-Leu ABC transporters (EC 3.A.1.5.-), encoded by (1256214_._3_._peg_._1186 or 1256214_._3_._peg_._1513 or 1256214_._3_._peg_._660) or (1256214_._3_._peg_._2241 or 1256214_._3_._peg_._2327 or 1256214_._3_._peg_._662) or (1256214_._3_._peg_._1187 or 1256214_._3_._peg_._2431 or 1256214_._3_._peg_._659) or (1256214_._3_._peg_._16 or 1256214_._3_._peg_._1796 or 1256214_._3_._peg_._2239 or 1256214_._3_._peg_._2761 or 1256214_._3_._peg_._469 or 1256214_._3_._peg_._663).
- H2O [cytosol] + ATP [cytosol] + Mn2+ [extracellular] → ADP [cytosol] + Phosphate [cytosol] + Mn2+ [cytosol] + H+ [cytosol]. ABC-type manganese permease complex (EC 3.6.3.35, 3.A.1.15.-, 7.2.2.c), encoded by (1256214_._3_._peg_._1744 or 1256214_._3_._peg_._1745) and 1256214_._3_._peg_._1746 and 1256214_._3_._peg_._1747.
- O2 [extracellular] ⇌ O2 [cytosol]. O2 transport via diffusion, no gene assigned.
- H2O [cytosol] + ATP [cytosol] + gly-glu-L [extracellular] → ADP [cytosol] + Phosphate [cytosol] + H+ [cytosol] + gly-glu-L [cytosol]. Dipeptide transport via ABC system (gly-glu), encoded by (1256214_._3_._peg_._1186 or 1256214_._3_._peg_._1513 or 1256214_._3_._peg_._660) or (1256214_._3_._peg_._2241 or 1256214_._3_._peg_._2327 or 1256214_._3_._peg_._662) or (1256214_._3_._peg_._1187 or 1256214_._3_._peg_._2431 or 1256214_._3_._peg_._659) or (1256214_._3_._peg_._16 or 1256214_._3_._peg_._1796 or 1256214_._3_._peg_._2239 or 1256214_._3_._peg_._2761 or 1256214_._3_._peg_._469 or 1256214_._3_._peg_._663).
- H2O [cytosol] + ATP [cytosol] + methanesulfonate [extracellular] → ADP [cytosol] + Phosphate [cytosol] + H+ [cytosol] + methanesulfonate [cytosol]. methanesulfonate transport via ABC system, encoded by 1256214_._3_._peg_._2515.
- H2O [cytosol] + ATP [cytosol] + Ala-Gln [extracellular] → ADP [cytosol] + Phosphate [cytosol] + H+ [cytosol] + Ala-Gln [cytosol]. oligopeptide-transporting ATPase (EC 3.6.3.23, 3.A.1.5.-), encoded by (1256214_._3_._peg_._1186 or 1256214_._3_._peg_._1513 or 1256214_._3_._peg_._660) or (1256214_._3_._peg_._2241 or 1256214_._3_._peg_._2327 or 1256214_._3_._peg_._662) or (1256214_._3_._peg_._1187 or 1256214_._3_._peg_._2431 or 1256214_._3_._peg_._659) or (1256214_._3_._peg_._16 or 1256214_._3_._peg_._1796 or 1256214_._3_._peg_._2239 or 1256214_._3_._peg_._2761 or 1256214_._3_._peg_._469 or 1256214_._3_._peg_._663).
- H+ [extracellular] + Uracil [extracellular] ⇌ H+ [cytosol] + Uracil [cytosol]. Uracil permease (EC 2.A.40.-.-), encoded by 1256214_._3_._peg_._654.
- H2O [cytosol] + ATP [cytosol] + L-Glutamine [extracellular] → ADP [cytosol] + Phosphate [cytosol] + L-Glutamine [cytosol] + H+ [cytosol]. ATP phosphohydrolase (polar-amino-acid-importing) (EC 3.6.3.21, 7.4.2.1), encoded by 1256214_._3_._peg_._1444 or 1256214_._3_._peg_._2110.
- H2O [cytosol] + ATP [cytosol] + met-L-ala-L [extracellular] → ADP [cytosol] + Phosphate [cytosol] + H+ [cytosol] + met-L-ala-L [cytosol]. Dipeptide transport via ABC system (met-ala) (EC 3.A.1.5.-), encoded by (1256214_._3_._peg_._1186 or 1256214_._3_._peg_._1513 or 1256214_._3_._peg_._660) or (1256214_._3_._peg_._2241 or 1256214_._3_._peg_._2327 or 1256214_._3_._peg_._662) or (1256214_._3_._peg_._1187 or 1256214_._3_._peg_._2431 or 1256214_._3_._peg_._659) or (1256214_._3_._peg_._16 or 1256214_._3_._peg_._1796 or 1256214_._3_._peg_._2239 or 1256214_._3_._peg_._2761 or 1256214_._3_._peg_._469 or 1256214_._3_._peg_._663).
- H2O [cytosol] + ATP [cytosol] + gly-asn-L [extracellular] → ADP [cytosol] + Phosphate [cytosol] + H+ [cytosol] + gly-asn-L [cytosol]. Dipeptide transport via ABC system (gly-asn) (EC 3.A.1.5.-), encoded by (1256214_._3_._peg_._1186 or 1256214_._3_._peg_._1513 or 1256214_._3_._peg_._660) or (1256214_._3_._peg_._2241 or 1256214_._3_._peg_._2327 or 1256214_._3_._peg_._662) or (1256214_._3_._peg_._1187 or 1256214_._3_._peg_._2431 or 1256214_._3_._peg_._659) or (1256214_._3_._peg_._16 or 1256214_._3_._peg_._1796 or 1256214_._3_._peg_._2239 or 1256214_._3_._peg_._2761 or 1256214_._3_._peg_._469 or 1256214_._3_._peg_._663).
- K+ [extracellular] ⇌ K+ [cytosol]. Potassium uptake (EC 1.A.1.-.-), encoded by 1256214_._3_._peg_._1801.
- H2O [cytosol] + ATP [cytosol] + Ala-His [extracellular] → ADP [cytosol] + Phosphate [cytosol] + H+ [cytosol] + Ala-His [cytosol]. oligopeptide-transporting ATPase (EC 3.6.3.23, 3.A.1.5.-), encoded by (1256214_._3_._peg_._1186 or 1256214_._3_._peg_._1513 or 1256214_._3_._peg_._660) or (1256214_._3_._peg_._2241 or 1256214_._3_._peg_._2327 or 1256214_._3_._peg_._662) or (1256214_._3_._peg_._1187 or 1256214_._3_._peg_._2431 or 1256214_._3_._peg_._659) or (1256214_._3_._peg_._16 or 1256214_._3_._peg_._1796 or 1256214_._3_._peg_._2239 or 1256214_._3_._peg_._2761 or 1256214_._3_._peg_._469 or 1256214_._3_._peg_._663).
- H2O [cytosol] + ATP [cytosol] + Thiamin [extracellular] → ADP [cytosol] + Phosphate [cytosol] + H+ [cytosol] + Thiamin [cytosol]. thiamine transport via ABC system (EC 7.6.2.p), encoded by 1256214_._3_._peg_._322 and 1256214_._3_._peg_._323.
- H+ [extracellular] + L-Inositol [extracellular] ⇌ H+ [cytosol] + L-Inositol [cytosol]. Myo-inositol transporter 1, encoded by 1256214_._3_._peg_._2175 or 1256214_._3_._peg_._2270.
- CO2 [extracellular] ⇌ CO2 [cytosol]. CO2 transporter via diffusion, no gene assigned.
- H2O [cytosol] + ATP [cytosol] + L-Valine [extracellular] → ADP [cytosol] + Phosphate [cytosol] + H+ [cytosol] + L-Valine [cytosol]. nonpolar-amino-acid-transporting ATPase (EC 3.6.3.22), no gene assigned.
- Cl- [extracellular] → Cl- [cytosol]. chlorideion transport out via diffusion, no gene assigned.
- H2O [cytosol] + ATP [cytosol] + Spermidine [extracellular] → ADP [cytosol] + Phosphate [cytosol] + H+ [cytosol] + Spermidine [cytosol]. spermidine transport via ABC system (EC 3.6.3.31), no gene assigned.
- Nicotinamide ribonucleotide [extracellular] → Nicotinamide ribonucleotide [cytosol]. NMN permease, no gene assigned.
- Sulfate [extracellular] + H+ [extracellular] → Sulfate [cytosol] + H+ [cytosol]. sulfate transport in via proton symport (EC 2.A.53.-.-), no gene assigned.
- Menaquinone 7 [extracellular] → Menaquinone 7 [cytosol]. Menaquinone transport, no gene assigned.
- H2O [cytosol] + ATP [cytosol] + L-Isoleucine [extracellular] → ADP [cytosol] + Phosphate [cytosol] + H+ [cytosol] + L-Isoleucine [cytosol]. nonpolar-amino-acid-transporting ATPase (EC 3.6.3.22), no gene assigned.
- L-Tryptophan [extracellular] + H+ [extracellular] → L-Tryptophan [cytosol] + H+ [cytosol]. L-tryptophan transport in via proton symport (EC 2.A.3.1.-), no gene assigned.
- H2O [cytosol] + ATP [cytosol] + L-Arginine [extracellular] → ADP [cytosol] + Phosphate [cytosol] + L-Arginine [cytosol] + H+ [cytosol]. ATP phosphohydrolase (polar-amino-acid-importing) (EC 3.6.3.21, 3.A.1.3.-), no gene assigned.
- H+ [extracellular] + Palmitate [extracellular] → H+ [cytosol] + Palmitate [cytosol]. Hexadecanoate transport via proton symport, no gene assigned.
- PAN [extracellular] + Na+ [extracellular] → PAN [cytosol] + Na+ [cytosol]. Pantothenate sodium symporter, no gene assigned.
- NAD [cytosol] + 2.8 H+ [extracellular] + 2-Demethylmenaquinol 8 [cytosol] → NADH [cytosol] + 3.8 H+ [cytosol] + 2-Demethylmenaquinone 8 [cytosol]. NADH dehydrogenase (demethylmenaquinone-8 & 2.8 protons) (EC 1.6.5.3), no gene assigned.
- H2O [cytosol] + ATP [cytosol] + Heme [extracellular] → ADP [cytosol] + Phosphate [cytosol] + Heme [cytosol] + H+ [cytosol]. Heme transport via ABC system, no gene assigned.
- H+ [extracellular] + ocdca [extracellular] → H+ [cytosol] + ocdca [cytosol]. Octadecanoate transport via proton symport, no gene assigned.
- Ca2+ [extracellular] + H+ [cytosol] → Ca2+ [cytosol] + H+ [extracellular]. calcium transport in/out via proton antiporter (EC 2.A.19.-.-), no gene assigned.
- H+ [extracellular] + Folate [extracellular] → H+ [cytosol] + Folate [cytosol]. folate transport via proton simport, no gene assigned.
- H2O [cytosol] + ATP [cytosol] + Cu2+ [extracellular] → ADP [cytosol] + Phosphate [cytosol] + Cu2+ [cytosol] + H+ [cytosol]. Copper transport via ABC system, encoded by 1256214_._3_._peg_._2042 or 1256214_._3_._peg_._2920 or 1256214_._3_._peg_._607 or 1256214_._3_._peg_._613.
- H2O [cytosol] + ATP [cytosol] + Cu2+ [cytosol] → ADP [cytosol] + Phosphate [cytosol] + Cu2+ [extracellular] + H+ [cytosol]. Copper-transporting ATPase (EC 3.6.3.-, 3.6.3.4, 3.A.3.-.-), encoded by 1256214_._3_._peg_._2042 or 1256214_._3_._peg_._2920 or 1256214_._3_._peg_._607 or 1256214_._3_._peg_._613.
- H2O [cytosol] + ATP [cytosol] + Mg [extracellular] → ADP [cytosol] + Phosphate [cytosol] + H+ [cytosol] + Mg [cytosol]. Mg2+-importing ATPase (EC 3.6.3.2, 7.2.2.m), no gene assigned.
- Mg [cytosol] ⇌ Mg [extracellular]. magnesium transport in/out via permease (no H+) (EC 1.A.35.-.-), encoded by 1256214_._3_._peg_._1136 or 1256214_._3_._peg_._2202 or 1256214_._3_._peg_._998.
- H2O [cytosol] + ATP [cytosol] + D-Ribose [extracellular] → ADP [cytosol] + Phosphate [cytosol] + H+ [cytosol] + D-Ribose [cytosol]. monosaccharide-transporting ATPase (EC 3.6.3.17), encoded by (1256214_._3_._peg_._309 or 1256214_._3_._peg_._310) and 1256214_._3_._peg_._65 and 1256214_._3_._peg_._66.
- H2O [cytosol] + ATP [cytosol] + D-Ribose [cytosol] → ADP [cytosol] + Phosphate [cytosol] + H+ [cytosol] + D-Ribose [extracellular]. D-ribose transport out via ABC system (EC 3.A.1.2.-), encoded by (1256214_._3_._peg_._309 or 1256214_._3_._peg_._310) and 1256214_._3_._peg_._65 and 1256214_._3_._peg_._66.